One subsystem of Saha2011- Genome-scale metabolic network of Zea mays (iRS1563) (LucianaMartins26/DielModels), a genome-scale metabolic model of Zea mays: 4 reactions and 3 genes.
The model file names no subsystems; reactions are grouped by the subsystem or pathway that their identifiers have in BiGG, VMH, KEGG or MetaCyc, so a group may be only a fragment of its pathway.

reaction | equation | compartment | EC | gene rule | PMID
(S)-3-hydroxy-3-methylglutaryl-CoA acetoacetate-lyase (acetyl-CoA-forming) | (S)-3-Hydroxy-3-methylglutaryl-CoA Day <=> Acetyl-CoA Day + Acetoacetate Day | cytoplasm Day | - | LOC103647427 [GRMZM2G127717] | -
acetyl-CoA:acetoacetyl-CoA C-acetyltransferase (thioester-hydrolysing, carboxymethyl-forming) | CoA Day + H+ Day + (S)-3-Hydroxy-3-methylglutaryl-CoA Day <=> H2O Day + Acetyl-CoA Day + Acetoacetyl-CoA Day | cytoplasm Day | - | LOC100193000 [GRMZM2G002807] and LOC100272481 [GRMZM2G030784] and LOC100193000 [GRMZM2G002807] and LOC100272481 [GRMZM2G030784] | -
(S)-3-hydroxy-3-methylglutaryl-CoA acetoacetate-lyase (acetyl-CoA-forming) | (S)-3-Hydroxy-3-methylglutaryl-CoA Night <=> Acetoacetate Night + Acetyl-CoA Night | cytoplasm Night | - | - | -
acetyl-CoA:acetoacetyl-CoA C-acetyltransferase (thioester-hydrolysing, carboxymethyl-forming) | CoA Night + H+ Night + (S)-3-Hydroxy-3-methylglutaryl-CoA Night <=> H2O Night + Acetyl-CoA Night + Acetoacetyl-CoA Night | cytoplasm Night | - | - | -

Genes: LOC103647427, LOC100193000, LOC100272481

Subsystem: Synthesis and degradation of ketone bodies